iJM658 (AndrasHartmann/OptPipe): Pyruvate metabolism
Organism: an organism or community that the file does not name
10 reactions.
The model file names no subsystems; reactions are grouped by the subsystem or pathway that their identifiers have in BiGG, VMH, KEGG or MetaCyc, so a group may be only a fragment of its pathway.

reaction | equation | compartment | EC | gene rule | PMID
malate synthase (glcB) | H2O + Acetyl-CoA + Glyoxylate -> H+ + CoA + (S)-Malate | cytoplasm | - | - | -
NADP-dependent malic enzyme (NADP-ME) | NADP+ + (S)-Malate -> CO2 + Pyruvate + NADPH | cytoplasm | - | - | -
pyruvate dehydrogenase (quinone) | H2O + Pyruvate + Ubiquinone-8 -> CO2 + Acetate + ubiquinol-8 | cytoplasm | - | - | -
pyruvate, water dikinase | H2O + ATP + Pyruvate -> 2 H+ + Orthophosphate + Phosphoenolpyruvate + AMP | cytoplasm | - | - | -
phosphoenolpyruvate carboxylase | H2O + Phosphoenolpyruvate + CO2 -> H+ + Orthophosphate + Oxaloacetate | cytoplasm | - | - | -
malate dehydrogenase | FAD + (S)-Malate -> Oxaloacetate + FADH2 | cytoplasm | - | - | -
acylphosphatase (acyP) | H2O + Acetyl phosphate -> H+ + Orthophosphate + Acetate | cytoplasm | - | - | -
lactoylglutathione lyase (gloA) | Glutathione + Methylglyoxal <-> (R)-S-Lactoylglutathione | cytoplasm | - | - | -
(S)-lactaldehyde:NAD+ oxidoreductase | H2O + NAD+ + L-Lactaldehyde <-> 2 H+ + NADH + (S)-lactic acid | cytoplasm | 1.2.1.-, 1.2.1.21, 1.2.1.22 | - | -
(S)-Lactate:ferricytochrome-c 2-oxidoreductase OR L-Lactate dehydrogenase (ubiquinone) | (S)-lactic acid + Menaquinone 8 -> Pyruvate + Menaquinol 8 | cytoplasm | - | - | -